Path2Models BMID000000140949: Glycosaminoglycan degradation
Organism: Anaerolinea thermophila (strain DSM 14523 / JCM 11388 / NBRC 100420 / UNI-1)
2 reactions and 1 gene.
The model assigns no subsystems; reactions are grouped by the KEGG pathway of their KEGG reaction, so a group may be only a fragment of its pathway. Arrows are two-way because the pipeline did not curate directions.

1. R07809_c, EC 3.2.1.52
   H2O + MNXM9280 ⇌ N-acetyl-D-galactosamine + MNXM9325  (intracellular)
   Genes: ANT_25590
   KEGG R07809

2. R07810_c, EC 3.2.1.52
   H2O + MNXM7904 ⇌ N-acetyl-D-galactosamine + MNXM9325  (intracellular)
   Genes: ANT_25590
   KEGG R07810